Staphylococcus_epidermidis (RamanLab/Metabolic-Modelling-of-the-ISS-Microbiome): Pantothenate and CoA biosynthesis
Organism: Staphylococcus epidermidis
11 reactions and 8 genes.
The model file names no subsystems; reactions are grouped by the subsystem or pathway that their identifiers have in BiGG, VMH, KEGG or MetaCyc, so a group may be only a fragment of its pathway.

reaction | equation | compartment | EC | gene rule | PMID
ATP:pantothenate 4'-phosphotransferase | ATP + PAN <-> ADP + H+ + 4-phosphopantothenate | cytosol | 2.7.1.33 | SE1728 | -
(R)-4'-Phosphopantothenate:L-cysteine ligase | CTP + L-Cysteine + 4-phosphopantothenate -> PPi + CMP + 2 H+ + (R)-4'-Phosphopantothenoyl-L-cysteine | cytosol | 6.3.2.5 | SE0887 | -
N-[(R)-4'-Phosphopantothenoyl]-L-cysteine carboxy-lyase | H+ + (R)-4'-Phosphopantothenoyl-L-cysteine -> CO2 + Phosphopantetheine | cytosol | 4.1.1.36 | SE0887 | -
ATP:pantetheine-4'-phosphate adenylyltransferase | ATP + Phosphopantetheine <-> PPi + Dephospho-CoA | cytosol | 2.7.7.3 | SE0824 | -
ATP:dephospho-CoA 3'-phosphotransferase | ATP + Dephospho-CoA -> ADP + CoA + H+ | cytosol | 2.7.1.24 | SE1365 | -
(R)-4'-Phosphopantothenate:L-cysteine ligase | ATP + L-Cysteine + 4-phosphopantothenate -> PPi + AMP + 2 H+ + (R)-4'-Phosphopantothenoyl-L-cysteine | cytosol | 6.3.2.5, 6.3.2.51 | SE0887 | -
(R)-Pantoate:NADP+ 2-oxidoreductase | NADP + Pantoate <-> NADPH + H+ + 2-Dehydropantoate | cytosol | 1.1.1.169 | SE2142 and SE2009 | -
5,10-Methylenetetrahydrofolate:3-methyl-2-oxobutanoate hydroxymethyltransferase | H2O + 3-Methyl-2-oxobutanoate + 5-10-Methylenetetrahydrofolate <-> Tetrahydrofolate + 2-Dehydropantoate | cytosol | 2.1.2.11 | SE2141 | -
2,3-Dihydroxy-3-methylbutanoate:NADP+ oxidoreductase (isomerizing) | H+ + NADPH + ALCTT -> 2,3-Dihydroxy-isovalerate + NADP | cytosol | 1.1.1.86 | - | -
2,3-Dihydroxy-3-methylbutanoate hydro-lyase | 2,3-Dihydroxy-isovalerate -> H2O + 3-Methyl-2-oxobutanoate | cytosol | 4.2.1.9 | SE1654 | -
CoA:apo-[acyl-carrier-protein] pantetheinephosphotransferase | apo-ACP + CoA -> ACP + Adenosine 3-5-bisphosphate | cytosol | 2.7.8.7, 2.7.8.- | - | -

Genes: SE0887, SE1654, SE1365, SE0824, SE1728, SE2142, SE2009, SE2141